# Metabolic pathways - Paenibacillus urinalis (part 3 of 8)
KEGG pathway pui01100
Organism: Paenibacillus urinalis (Prokaryotes > Bacteria > Bacilli > Paenibacillus)
Projected from a reference pathway through KEGG orthologs, so not all of it need apply to this organism.

Ectoine biosynthesis, aspartate => ectoine (module M00033, complete in this genome):
5. N(gamma)-Acetyldiaminobutyrate <=> Ectoine. N(gamma)-Acetyldiaminobutyrate <=> H2O + Ectoine (R06979, EC 4.2.1.108). Catalysed by L-ectoine synthase: PUW25_13345.

NAD biosynthesis, aspartate => quinolinate => NAD (module M00115, complete in this genome):
1. L-Aspartate <=> Iminoaspartate. L-Aspartate + Oxygen <=> Iminoaspartate + Hydrogen peroxide (R00481, EC 1.4.3.16). Catalysed by L-aspartate oxidase: nadB (PUW25_00295).
2. Iminoaspartate <=> Quinolinate. Quinolinate + 2 H2O + Orthophosphate <=> Iminoaspartate + Glycerone phosphate (R04292, EC 2.5.1.72). Catalysed by quinolinate synthase: nadA (PUW25_00290).
3. Quinolinate <=> Nicotinate D-ribonucleotide. Nicotinate D-ribonucleotide + Diphosphate + CO2 <=> Quinolinate + 5-Phospho-alpha-D-ribose 1-diphosphate (R03348, EC 2.4.2.19). Catalysed by nicotinate-nucleotide pyrophosphorylase (carboxylating): nadC (PUW25_00300).
4. Nicotinate D-ribonucleotide <=> Deamino-NAD+. ATP + Nicotinate D-ribonucleotide <=> Diphosphate + Deamino-NAD+ (R03005, EC 2.7.7.18). Catalysed by nicotinate-nucleotide adenylyltransferase: nadD (PUW25_04315), nadD (PUW25_19060).
5. Deamino-NAD+ <=> NAD+. ATP + Deamino-NAD+ + Ammonia <=> AMP + Diphosphate + NAD+ (R00189, EC 6.3.1.5). Catalysed by NAD+ synthase: nadE (PUW25_02915), nadE (PUW25_04320).

Pantothenate biosynthesis, valine/L-aspartate => pantothenate (module M00119, complete in this genome):
1. L-Valine <=> 3-Methyl-2-oxobutanoic acid. Reaction R01214 (ilvE), as in step 5 of module M00019.
2. 3-Methyl-2-oxobutanoic acid <=> 2-Dehydropantoate. 5,10-Methylenetetrahydrofolate + 3-Methyl-2-oxobutanoic acid + H2O <=> Tetrahydrofolate + 2-Dehydropantoate (R01226, EC 2.1.2.11). Catalysed by 3-methyl-2-oxobutanoate hydroxymethyltransferase: panB (PUW25_16725).
3. 2-Dehydropantoate <=> (R)-Pantoate. (R)-Pantoate + NADP+ <=> 2-Dehydropantoate + NADPH + H+ (R02472, EC 1.1.1.169). Catalysed by 2-dehydropantoate 2-reductase: PUW25_18570.
4. New starting compound: L-Aspartate <=> beta-Alanine. L-Aspartate <=> beta-Alanine + CO2 (R00489, EC 4.1.1.11). Catalysed by aspartate 1-decarboxylase: PUW25_16715.
5. (R)-Pantoate + beta-Alanine <=> Pantothenate. ATP + (R)-Pantoate + beta-Alanine <=> AMP + Diphosphate + Pantothenate (R02473, EC 6.3.2.1). Catalysed by pantoate--beta-alanine ligase: panC (PUW25_16720).

Coenzyme A biosynthesis, pantothenate => CoA (module M00120, complete in this genome):
1. Pantothenate <=> D-4'-Phosphopantothenate. ATP + Pantothenate <=> ADP + D-4'-Phosphopantothenate (R03018, EC 2.7.1.33). Catalysed by type III pantothenate kinase: PUW25_00305.
2. D-4'-Phosphopantothenate <=> (R)-4'-Phosphopantothenoyl-L-cysteine. CTP + D-4'-Phosphopantothenate + L-Cysteine <=> CMP + Diphosphate + (R)-4'-Phosphopantothenoyl-L-cysteine (R04231, EC 6.3.2.5). Catalysed by phosphopantothenoylcysteine decarboxylase / phosphopantothenate---cysteine ligase: coaBC (PUW25_17955).
3. (R)-4'-Phosphopantothenoyl-L-cysteine <=> Pantetheine 4'-phosphate. (R)-4'-Phosphopantothenoyl-L-cysteine <=> Pantetheine 4'-phosphate + CO2 (R03269, EC 4.1.1.36). Catalysed by phosphopantothenoylcysteine decarboxylase / phosphopantothenate---cysteine ligase: coaBC.
4. Pantetheine 4'-phosphate <=> Dephospho-CoA. ATP + Pantetheine 4'-phosphate <=> Diphosphate + Dephospho-CoA (R03035, EC 2.7.7.3). Catalysed by pantetheine-phosphate adenylyltransferase: coaD (PUW25_09280).
5. Dephospho-CoA <=> CoA. ATP + Dephospho-CoA <=> ADP + CoA (R00130, EC 2.7.1.24). Catalysed by dephospho-CoA kinase: coaE (PUW25_08240).

Galacturonate degradation, bacteria, galacturonate => pyruvate + glyceraldehyde-3P (module M00631, complete in this genome):
1. D-Galacturonate <=> D-Tagaturonate (R01983, EC 5.3.1.12). Catalysed by glucuronate isomerase: uxaC (PUW25_23700).
2. D-Tagaturonate <=> D-Altronate. D-Altronate + NAD+ <=> D-Tagaturonate + NADH + H+ (R02555, EC 1.1.1.58). Catalysed by tagaturonate reductase: PUW25_09230.
3. D-Altronate <=> 2-Dehydro-3-deoxy-D-gluconate. D-Altronate <=> 2-Dehydro-3-deoxy-D-gluconate + H2O (R01540, EC 4.2.1.7). Catalysed by altronate hydrolase: PUW25_09235; altronate dehydratase small subunit: PUW25_12370; altronate dehydratase large subunit: PUW25_12375.
4. 2-Dehydro-3-deoxy-D-gluconate <=> 2-Dehydro-3-deoxy-6-phospho-D-gluconate. ATP + 2-Dehydro-3-deoxy-D-gluconate <=> ADP + 2-Dehydro-3-deoxy-6-phospho-D-gluconate (R01541, EC 2.7.1.45). Catalysed by 2-dehydro-3-deoxygluconokinase: PUW25_10320, PUW25_19720.
5. 2-Dehydro-3-deoxy-6-phospho-D-gluconate <=> Pyruvate + D-Glyceraldehyde 3-phosphate. 2-Dehydro-3-deoxy-6-phospho-D-gluconate <=> D-Glyceraldehyde 3-phosphate + Pyruvate (R05605, EC 4.1.2.14). Catalysed by 2-dehydro-3-deoxyphosphogluconate aldolase / (4S)-4-hydroxy-2-oxoglutarate aldolase: PUW25_19715.

Molybdenum cofactor biosynthesis, GTP => molybdenum cofactor (module M00880, complete in this genome):
1. GTP <=> (8S)-3',8-Cyclo-7,8-dihydroguanosine 5'-triphosphate. GTP + S-Adenosyl-L-methionine + Reduced acceptor <=> (8S)-3',8-Cyclo-7,8-dihydroguanosine 5'-triphosphate + 5'-Deoxyadenosine + L-Methionine + Acceptor (R09394, EC 4.1.99.22). Catalysed by GTP 3',8-cyclase: moaA (PUW25_23045).
2. (8S)-3',8-Cyclo-7,8-dihydroguanosine 5'-triphosphate <=> Precursor Z. (8S)-3',8-Cyclo-7,8-dihydroguanosine 5'-triphosphate + H2O <=> Precursor Z + Diphosphate (R11372, EC 4.6.1.17). Catalysed by cyclic pyranopterin monophosphate synthase: moaC (PUW25_05740).
3. Precursor Z <=> Molybdopterin. Precursor Z + 2 Thiocarboxy-[sulfur-carrier protein] <=> Molybdopterin + 2 Sulfur-carrier protein (R09395, EC 2.8.1.12). Catalysed by molybdopterin synthase catalytic subunit: moaD (PUW25_07995).
4. Molybdopterin <=> Adenylated molybdopterin. ATP + Molybdopterin <=> Diphosphate + Adenylated molybdopterin (R09726, EC 2.7.7.75). Catalysed by molybdopterin adenylyltransferase: PUW25_09990; molybdopterin adenylyltransferase: PUW25_05745.
5. Adenylated molybdopterin <=> Molybdoenzyme molybdenum cofactor. Adenylated molybdopterin + Molybdate <=> Molybdoenzyme molybdenum cofactor + AMP + H2O (R09735, EC 2.10.1.1). Catalysed by molybdopterin molybdotransferase: PUW25_15940.

Adenine ribonucleotide biosynthesis, IMP => ADP,ATP (module M00049, complete in this genome):
1. IMP <=> N6-(1,2-Dicarboxyethyl)-AMP. GTP + IMP + L-Aspartate <=> GDP + Orthophosphate + N6-(1,2-Dicarboxyethyl)-AMP (R01135, EC 6.3.4.4). Catalysed by adenylosuccinate synthase: PUW25_19370, PUW25_25060.
2. N6-(1,2-Dicarboxyethyl)-AMP <=> AMP. N6-(1,2-Dicarboxyethyl)-AMP <=> Fumarate + AMP (R01083, EC 4.3.2.2). Catalysed by adenylosuccinate lyase: purB.
3. AMP <=> ADP. ATP + AMP <=> 2 ADP (R00127, EC 2.7.4.3). Catalysed by adenylate kinase: PUW25_22120.
4. ADP <=> ATP. ATP + NDP <=> ADP + Nucleoside triphosphate (R00331, EC 2.7.4.6). Catalysed by nucleoside-diphosphate kinase: ndk.

Polyamine biosynthesis, arginine => agmatine => putrescine => spermidine (module M00133, complete in this genome):
1. L-Arginine <=> Agmatine. L-Arginine <=> Agmatine + CO2 (R00566, EC 4.1.1.19). Catalysed by arginine decarboxylase: PUW25_18200.
2. Agmatine <=> Putrescine. Agmatine + H2O <=> Putrescine + Urea (R01157, EC 3.5.3.11). Catalysed by agmatinase: speB (PUW25_00550), PUW25_02165, speB (PUW25_11235), speB (PUW25_11245).
3. New starting compound: S-Adenosyl-L-methionine <=> S-Adenosylmethioninamine. S-Adenosyl-L-methionine + H+ <=> S-Adenosylmethioninamine + CO2 (R00178, EC 4.1.1.50). Catalysed by S-adenosylmethionine decarboxylase: speD (PUW25_20240).
4. S-Adenosylmethioninamine + Putrescine <=> Spermidine. S-Adenosylmethioninamine + Putrescine <=> 5'-Methylthioadenosine + Spermidine (R01920, EC 2.5.1.16). Catalysed by spermidine synthase: speE (PUW25_00545).

Formaldehyde assimilation, ribulose monophosphate pathway (module M00345, complete in this genome):
1. D-Ribulose 5-phosphate + Formaldehyde <=> D-arabino-Hex-3-ulose 6-phosphate (R05338, EC 4.1.2.43). Catalysed by 3-hexulose-6-phosphate synthase: hxlA (PUW25_10540), hxlA (PUW25_26985).
2. D-arabino-Hex-3-ulose 6-phosphate <=> D-Fructose 6-phosphate (R05339, EC 5.3.1.27). Catalysed by 6-phospho-3-hexuloisomerase: hxlB (PUW25_10545), hxlB (PUW25_26980).
3. D-Fructose 6-phosphate <=> D-Fructose 1,6-bisphosphate. Reaction R00756 (pfkA), as in step 3 of module M00001.
4. D-Fructose 1,6-bisphosphate <=> D-Glyceraldehyde 3-phosphate. Reaction R01068 (fba), as in step 4 of module M00001.

Assimilatory sulfate reduction, sulfate => H2S (module M00176, complete in this genome):
1. Sulfate <=> Adenylyl sulfate. ATP + Sulfate <=> Diphosphate + Adenylyl sulfate (R00529, EC 2.7.7.4). Catalysed by sulfate adenylyltransferase: sat (PUW25_22050).
2. Adenylyl sulfate <=> 3'-Phosphoadenylyl sulfate. ATP + Adenylyl sulfate <=> ADP + 3'-Phosphoadenylyl sulfate (R00509, EC 2.7.1.25). Catalysed by adenylylsulfate kinase: cysC (PUW25_07920).
3. 3'-Phosphoadenylyl sulfate <=> Sulfite. Thioredoxin + 3'-Phosphoadenylyl sulfate <=> Thioredoxin disulfide + Sulfite + Adenosine 3',5'-bisphosphate (R02021, EC 1.8.4.8). Catalysed by phosphoadenosine phosphosulfate reductase: PUW25_22055.
4. Sulfite <=> Hydrogen sulfide. Hydrogen sulfide + 3 NADP+ + 3 H2O <=> Sulfite + 3 NADPH + 3 H+ (R00858, EC 1.8.1.2). Catalysed by sulfite reductase (NADPH) flavoprotein alpha-component: PUW25_12110; sulfite reductase (NADPH) hemoprotein beta-component: cysI (PUW25_12115).

Glycine cleavage system (module M00621, complete in this genome):
1. Glycine + Lipoylprotein <=> [Protein]-S8-aminomethyldihydrolipoyllysine + CO2 (R03425, EC 1.4.4.2). Catalysed by glycine cleavage system P protein (glycine dehydrogenase) subunit 1: gcvPA (PUW25_19615); glycine cleavage system P protein (glycine dehydrogenase) subunit 2: gcvPB (PUW25_19620).
2. [Protein]-S8-aminomethyldihydrolipoyllysine + Tetrahydrofolate <=> Dihydrolipoylprotein + 5,10-Methylenetetrahydrofolate + Ammonia (R04125, EC 2.1.2.10). Catalysed by glycine cleavage system T protein (aminomethyltransferase): gcvT (PUW25_19610).
3. Dihydrolipoylprotein <=> Lipoylprotein. Dihydrolipoylprotein + NAD+ <=> Lipoylprotein + NADH + H+ (R03815, EC 1.8.1.4). Catalysed by dihydrolipoyl dehydrogenase: lpdA.
4. From the substrate of step 2: Glycine + Tetrahydrofolate <=> Ammonia + 5,10-Methylenetetrahydrofolate. Glycine + Tetrahydrofolate + NAD+ <=> 5,10-Methylenetetrahydrofolate + Ammonia + CO2 + NADH + H+ (R01221, EC 1.4.1.27). Catalysed by glycine cleavage system P protein (glycine dehydrogenase) subunit 1: gcvPA; glycine cleavage system P protein (glycine dehydrogenase) subunit 2: gcvPB; dihydrolipoyl dehydrogenase: lpdA; glycine cleavage system T protein (aminomethyltransferase): gcvT; glycine cleavage system H protein: gcvH (PUW25_19605).

Galactose degradation, Leloir pathway, galactose => alpha-D-glucose-1P (module M00632, complete in this genome):
1. D-Galactose <=> alpha-D-Galactose (R10619, EC 5.1.3.3). Catalysed by aldose 1-epimerase: PUW25_15775, PUW25_21020.
2. alpha-D-Galactose <=> alpha-D-Galactose 1-phosphate. ATP + alpha-D-Galactose <=> ADP + alpha-D-Galactose 1-phosphate (R01092, EC 2.7.1.6). Catalysed by galactokinase: PUW25_19690.
3. alpha-D-Galactose 1-phosphate + UDP-glucose <=> UDP-alpha-D-galactose + D-Glucose 1-phosphate. UDP-glucose + alpha-D-Galactose 1-phosphate <=> D-Glucose 1-phosphate + UDP-alpha-D-galactose (R00955, EC 2.7.7.12). Catalysed by UDPglucose--hexose-1-phosphate uridylyltransferase: PUW25_19680.
4. UDP-alpha-D-galactose <=> UDP-glucose. UDP-glucose <=> UDP-alpha-D-galactose (R00291, EC 5.1.3.2). Catalysed by UDP-glucose 4-epimerase: galE (PUW25_19685).

Leucine biosynthesis, 2-oxoisovalerate => 2-oxoisocaproate (module M00432, complete in this genome):
1. 3-Methyl-2-oxobutanoic acid + Acetyl-CoA <=> alpha-Isopropylmalate. alpha-Isopropylmalate + CoA <=> Acetyl-CoA + 3-Methyl-2-oxobutanoic acid + H2O (R01213, EC 2.3.3.13). Catalysed by 2-isopropylmalate synthase: cimA (PUW25_08830), PUW25_13160, leuA (PUW25_15285).
2. alpha-Isopropylmalate => (2R,3S)-3-Isopropylmalate. alpha-Isopropylmalate <=> 2-Isopropylmaleate + H2O (R03968, EC 4.2.1.33). Catalysed by 3-isopropylmalate/(R)-2-methylmalate dehydratase large subunit: leuC (PUW25_16605); 3-isopropylmalate/(R)-2-methylmalate dehydratase small subunit: leuD (PUW25_16600). Then: (2R,3S)-3-Isopropylmalate <=> 2-Isopropylmaleate + H2O (R04001, EC 4.2.1.33). Catalysed by 3-isopropylmalate/(R)-2-methylmalate dehydratase large subunit: leuC; 3-isopropylmalate/(R)-2-methylmalate dehydratase small subunit: leuD.
3. (2R,3S)-3-Isopropylmalate <=> 4-Methyl-2-oxopentanoate. (2R,3S)-3-Isopropylmalate + NAD+ <=> (2S)-2-Isopropyl-3-oxosuccinate + NADH + H+ (R04426, EC 1.1.1.85). Catalysed by 3-isopropylmalate dehydrogenase: leuB (PUW25_07500). Then: 4-Methyl-2-oxopentanoate + CO2 <=> (2S)-2-Isopropyl-3-oxosuccinate (R01652). Non-enzymatic.

Fatty acid biosynthesis, initiation (module M00082, complete in this genome):
1. Acetyl-CoA <=> Malonyl-CoA. ATP + Acetyl-CoA + HCO3- <=> ADP + Orthophosphate + Malonyl-CoA (R00742, EC 6.4.1.2). Catalysed by acetyl-CoA carboxylase, biotin carboxylase subunit: accC (PUW25_17390); acetyl-CoA carboxylase carboxyl transferase subunit alpha: PUW25_08105; acetyl-CoA carboxylase carboxyl transferase subunit beta: accD (PUW25_08100); acetyl-CoA carboxylase biotin carboxyl carrier protein: accB (PUW25_17395).
2. Malonyl-CoA <=> Malonyl-[acyl-carrier protein]. Malonyl-CoA + Acyl-carrier protein <=> CoA + Malonyl-[acyl-carrier protein] (R01626, EC 2.3.1.39). Catalysed by [acyl-carrier-protein] S-malonyltransferase: fabD (PUW25_09325).
3. From the substrate of step 1: Acetyl-CoA <=> Acetyl-[acyl-carrier protein]. Reaction R01624. No gene is listed for this step.
4. Acetyl-[acyl-carrier protein] + Malonyl-[acyl-carrier protein] <=> Acetoacetyl-[acp]. Reaction R04355 (fabF), as in step 1 of module M00083.
  Alternative to steps 3-4: Acetyl-CoA + Malonyl-[acyl-carrier protein] <=> Acetoacetyl-[acp]. Acetyl-CoA + Malonyl-[acyl-carrier protein] <=> Acetoacetyl-[acp] + CoA + CO2 (R10707, EC 2.3.1.180). Catalysed by 3-oxoacyl-[acyl-carrier-protein] synthase III: PUW25_02115, PUW25_02140, PUW25_03160, PUW25_09320, PUW25_23345.

dTDP-L-Rha biosynthesis, Glc-1P => dTDP-L-Rha (module M00793, complete in this genome):
1. D-Glucose 1-phosphate <=> dTDP-glucose. dTTP + D-Glucose 1-phosphate <=> Diphosphate + dTDP-glucose (R02328, EC 2.7.7.24). Catalysed by glucose-1-phosphate thymidylyltransferase: PUW25_05600, PUW25_20595.
2. dTDP-glucose <=> dTDP-4-oxo-6-deoxy-D-glucose. dTDP-glucose <=> dTDP-4-oxo-6-deoxy-D-glucose + H2O (R06513, EC 4.2.1.46). Catalysed by dTDP-glucose 4,6-dehydratase: rfbB (PUW25_05610), rfbB (PUW25_22465).
3. dTDP-4-oxo-6-deoxy-D-glucose <=> dTDP-4-dehydro-beta-L-rhamnose (R06514, EC 5.1.3.13). Catalysed by dTDP-4-dehydrorhamnose 3,5-epimerase: rfbC (PUW25_05605), rfbC (PUW25_22470).
4. dTDP-4-dehydro-beta-L-rhamnose <=> dTDP-L-rhamnose. dTDP-L-rhamnose + NADP+ <=> dTDP-4-dehydro-beta-L-rhamnose + NADPH + H+ (R02777, EC 1.1.1.133). Catalysed by dTDP-4-dehydrorhamnose reductase: PUW25_20530, rfbD (PUW25_22460).

Glycogen biosynthesis, glucose-1P => glycogen/starch (module M00854, complete in this genome):
1. D-Glucose 1-phosphate <=> UDP-glucose. UTP + D-Glucose 1-phosphate <=> Diphosphate + UDP-glucose (R00289, EC 2.7.7.9). Catalysed by UTP--glucose-1-phosphate uridylyltransferase: galU (PUW25_05570), galU (PUW25_15190).
2. UDP-glucose <=> Amylose. Reaction R00292. No gene is listed for this step.
3. From the substrate of step 1: D-Glucose 1-phosphate <=> ADP-glucose. ATP + D-Glucose 1-phosphate <=> Diphosphate + ADP-glucose (R00948, EC 2.7.7.27). Catalysed by glucose-1-phosphate adenylyltransferase: PUW25_10690, glgD (PUW25_10695), PUW25_16005.
4. ADP-glucose <=> Amylose. ADP-glucose + Amylose <=> ADP + Amylose (R02421, EC 2.4.1.21). Catalysed by starch synthase: glgA (PUW25_15995).
5. Amylose <=> Starch (R02110, EC 2.4.1.18). Catalysed by 1,4-alpha-glucan branching enzyme: glgB (PUW25_16000).

Lipoic acid biosynthesis, plants and bacteria, octanoyl-ACP => dihydrolipoyl-E2/H (module M00881, complete in this genome):
1. Octanoyl-[acp] <=> [Lipoyl-carrier protein E2]-N6-octanoyl-L-lysine. Octanoyl-[acp] + Lipoyl-carrier protein E2 <=> [Lipoyl-carrier protein E2]-N6-octanoyl-L-lysine + Acyl-carrier protein (R12427, EC 2.3.1.181). Catalysed by lipoyl(octanoyl) transferase: lipB (PUW25_17265).
2. [Lipoyl-carrier protein E2]-N6-octanoyl-L-lysine <=> Enzyme N6-(dihydrolipoyl)lysine. [Lipoyl-carrier protein E2]-N6-octanoyl-L-lysine + [Fe-S] cluster scaffold protein carrying a [4Fe-4S]2+ cluster + 2 S-Adenosyl-L-methionine + 2 Reduced [2Fe-2S] ferredoxin + 8 H+ <=> Enzyme N6-(dihydrolipoyl)lysine + [Fe-S] cluster scaffold protein + 2 Hydrogen sulfide + 4 Fe2+ + 2 L-Methionine + 2 5'-Deoxyadenosine + 2 Oxidized [2Fe-2S] ferredoxin (R12423, EC 2.8.1.8). Catalysed by lipoyl synthase: lipA (PUW25_21070).
3. From the substrate of step 1: Octanoyl-[acp] <=> [Glycine cleavage system H]-N6-octanoyl-L-lysine. Octanoyl-[acp] + Glycine cleavage system H <=> [Glycine cleavage system H]-N6-octanoyl-L-lysine + Acyl-carrier protein (R12428, EC 2.3.1.181). Catalysed by lipoyl(octanoyl) transferase: lipB.
4. [Glycine cleavage system H]-N6-octanoyl-L-lysine <=> Dihydrolipoylprotein. [Glycine cleavage system H]-N6-octanoyl-L-lysine + [Fe-S] cluster scaffold protein carrying a [4Fe-4S]2+ cluster + 2 S-Adenosyl-L-methionine + 2 Reduced [2Fe-2S] ferredoxin + 8 H+ <=> Dihydrolipoylprotein + [Fe-S] cluster scaffold protein + 2 Hydrogen sulfide + 4 Fe2+ + 2 L-Methionine + 2 5'-Deoxyadenosine + 2 Oxidized [2Fe-2S] ferredoxin (R12424, EC 2.8.1.8). Catalysed by lipoyl synthase: lipA.

Proline metabolism (module M00972, complete in this genome):
1. L-Ornithine <=> L-Glutamate 5-semialdehyde. L-Ornithine + 2-Oxoglutarate <=> L-Glutamate 5-semialdehyde + L-Glutamate (R00667, EC 2.6.1.13). Catalysed by ornithine--oxo-acid transaminase: PUW25_09020.
2. L-Glutamate 5-semialdehyde <=> (S)-1-Pyrroline-5-carboxylate. L-Glutamate 5-semialdehyde <=> (S)-1-Pyrroline-5-carboxylate + H2O (R03314). Non-enzymatic.
3. (S)-1-Pyrroline-5-carboxylate <=> L-Proline. L-Proline + NAD+ <=> (S)-1-Pyrroline-5-carboxylate + NADH + H+ (R01248, EC 1.5.1.2). Catalysed by pyrroline-5-carboxylate reductase: proC (PUW25_16640). Alternatively: L-Proline + NADP+ <=> (S)-1-Pyrroline-5-carboxylate + NADPH + H+ (R01251, EC 1.5.1.2). Catalysed by pyrroline-5-carboxylate reductase: proC.
4. L-Proline <=> (S)-1-Pyrroline-5-carboxylate. L-Proline + Quinone <=> (S)-1-Pyrroline-5-carboxylate + Hydroquinone (R01253, EC 1.5.5.2). Catalysed by proline dehydrogenase: PUW25_05175, PUW25_10465.

Thiamine salvage pathway, HMP/HET => TMP (module M00899, complete in this genome):
1. 5-(2-Hydroxyethyl)-4-methylthiazole <=> 4-Methyl-5-(2-phosphooxyethyl)thiazole. ATP + 5-(2-Hydroxyethyl)-4-methylthiazole <=> ADP + 4-Methyl-5-(2-phosphooxyethyl)thiazole (R04448, EC 2.7.1.50). Catalysed by hydroxyethylthiazole kinase: thiM (PUW25_19580).
2. New starting compound: 4-Amino-5-hydroxymethyl-2-methylpyrimidine <=> 4-Amino-2-methyl-5-(phosphooxymethyl)pyrimidine. ATP + 4-Amino-5-hydroxymethyl-2-methylpyrimidine <=> ADP + 4-Amino-2-methyl-5-(phosphooxymethyl)pyrimidine (R03471, EC 2.7.1.49). Catalysed by hydroxymethylpyrimidine/phosphomethylpyrimidine kinase: thiD (PUW25_19575).
3. 4-Amino-2-methyl-5-(phosphooxymethyl)pyrimidine <=> 4-Amino-5-hydroxymethyl-2-methylpyrimidine diphosphate. ATP + 4-Amino-2-methyl-5-(phosphooxymethyl)pyrimidine <=> ADP + 4-Amino-5-hydroxymethyl-2-methylpyrimidine diphosphate (R04509, EC 2.7.4.7). Catalysed by hydroxymethylpyrimidine/phosphomethylpyrimidine kinase: thiD.
4. 4-Amino-5-hydroxymethyl-2-methylpyrimidine diphosphate + 4-Methyl-5-(2-phosphooxyethyl)thiazole <=> Thiamin monophosphate. 4-Amino-5-hydroxymethyl-2-methylpyrimidine diphosphate + 4-Methyl-5-(2-phosphooxyethyl)thiazole <=> Diphosphate + Thiamin monophosphate (R03223, EC 2.5.1.3). Catalysed by thiamine-phosphate pyrophosphorylase: thiE (PUW25_19570).

Serine biosynthesis, glycerate-3P => serine (module M00020, complete in this genome):
1. 3-Phospho-D-glycerate <=> 3-Phosphonooxypyruvate. 3-Phospho-D-glycerate + NAD+ <=> 3-Phosphonooxypyruvate + NADH + H+ (R01513, EC 1.1.1.95). Catalysed by D-3-phosphoglycerate dehydrogenase / 2-oxoglutarate reductase: PUW25_11010, serA (PUW25_17045).
2. 3-Phosphonooxypyruvate <=> O-Phospho-L-serine. O-Phospho-L-serine + 2-Oxoglutarate <=> 3-Phosphonooxypyruvate + L-Glutamate (R04173, EC 2.6.1.52). Catalysed by phosphoserine aminotransferase: serC (PUW25_07795).
3. O-Phospho-L-serine <=> L-Serine. O-Phospho-L-serine + H2O <=> L-Serine + Orthophosphate (R00582, EC 3.1.3.3). Catalysed by phosphoserine phosphatase: PUW25_16255.

C10-C20 isoprenoid biosynthesis, bacteria (module M00364, complete in this genome):
1. Dimethylallyl diphosphate + Isopentenyl diphosphate <=> Geranyl diphosphate. Dimethylallyl diphosphate + Isopentenyl diphosphate <=> Diphosphate + Geranyl diphosphate (R01658, EC 2.5.1.1). Catalysed by geranylgeranyl diphosphate synthase, type II: PUW25_17350.
2. Geranyl diphosphate + Isopentenyl diphosphate <=> trans,trans-Farnesyl diphosphate. Geranyl diphosphate + Isopentenyl diphosphate <=> Diphosphate + trans,trans-Farnesyl diphosphate (R02003, EC 2.5.1.10). Catalysed by geranylgeranyl diphosphate synthase, type II: PUW25_17350.
3. trans,trans-Farnesyl diphosphate + Isopentenyl diphosphate <=> Geranylgeranyl diphosphate. trans,trans-Farnesyl diphosphate + Isopentenyl diphosphate <=> Diphosphate + Geranylgeranyl diphosphate (R02061, EC 2.5.1.29). Catalysed by geranylgeranyl diphosphate synthase, type II: PUW25_17350.

Proline biosynthesis, glutamate => proline (module M00015, complete in this genome):
1. L-Glutamate <=> L-Glutamyl 5-phosphate. ATP + L-Glutamate <=> ADP + L-Glutamyl 5-phosphate (R00239, EC 2.7.2.11). Catalysed by glutamate 5-kinase: proB (PUW25_16630).
2. L-Glutamyl 5-phosphate <=> L-Glutamate 5-semialdehyde. L-Glutamate 5-semialdehyde + Orthophosphate + NADP+ <=> L-Glutamyl 5-phosphate + NADPH + H+ (R03313, EC 1.2.1.41). Catalysed by glutamate-5-semialdehyde dehydrogenase: PUW25_16635.
3. L-Glutamate 5-semialdehyde <=> (S)-1-Pyrroline-5-carboxylate. L-Glutamate 5-semialdehyde <=> (S)-1-Pyrroline-5-carboxylate + H2O (R03314). Non-enzymatic.
4. (S)-1-Pyrroline-5-carboxylate <=> L-Proline. Reaction R01251 (proC), as in step 3 of module M00972.

Assimilatory nitrate reduction, nitrate => ammonia (module M00531, complete in this genome):
1. Nitrate <=> Nitrite. Nitrite + Acceptor + H2O <=> Nitrate + Reduced acceptor (R00798, EC 1.7.99.-). Catalysed by assimilatory nitrate reductase catalytic subunit: PUW25_14650.
2. Nitrite <=> Ammonia. Ammonia + 3 NAD+ + 2 H2O <=> Nitrite + 3 NADH + 3 H+ (R00787, EC 1.7.1.4). Catalysed by nitrite reductase [NAD(P)H] small subunit: PUW25_14840, nirD (PUW25_14965), PUW25_17580; nitrite reductase [NAD(P)H] large subunit: PUW25_14660, nirB (PUW25_14845), nirB (PUW25_14960). Alternatively: Ammonia + 3 NADP+ + 2 H2O <=> Nitrite + 3 NADPH + 3 H+ (R00789, EC 1.7.1.4). Catalysed by nitrite reductase [NAD(P)H] small subunit: PUW25_14840, nirD, PUW25_17580; nitrite reductase [NAD(P)H] large subunit: PUW25_14660, nirB.

Phosphatidylethanolamine (PE) biosynthesis, PA => PS => PE (module M00093, complete in this genome):
1. Phosphatidate <=> CDP-diacylglycerol. CTP + Phosphatidate <=> Diphosphate + CDP-diacylglycerol (R01799, EC 2.7.7.41). Catalysed by phosphatidate cytidylyltransferase: PUW25_09730, PUW25_24615.
2. CDP-diacylglycerol <=> Phosphatidylserine. CDP-diacylglycerol + L-Serine <=> CMP + Phosphatidylserine (R01800, EC 2.7.8.8). Catalysed by CDP-diacylglycerol---serine O-phosphatidyltransferase: pssA (PUW25_22365).
3. Phosphatidylserine <=> Phosphatidylethanolamine. Phosphatidylserine <=> Phosphatidylethanolamine + CO2 (R02055, EC 4.1.1.65). Catalysed by phosphatidylserine decarboxylase: asd (PUW25_20630).

Arginine biosynthesis, ornithine => arginine (module M00844, complete in this genome):
1. Carbamoyl phosphate + L-Ornithine <=> L-Citrulline. Carbamoyl phosphate + L-Ornithine <=> Orthophosphate + L-Citrulline (R01398, EC 2.1.3.3). Catalysed by ornithine carbamoyltransferase: argF (PUW25_22580).
2. L-Citrulline + L-Aspartate <=> N-(L-Arginino)succinate. ATP + L-Citrulline + L-Aspartate <=> AMP + Diphosphate + N-(L-Arginino)succinate (R01954, EC 6.3.4.5). Catalysed by argininosuccinate synthase: PUW25_22575.
3. N-(L-Arginino)succinate <=> L-Arginine + Fumarate. N-(L-Arginino)succinate <=> Fumarate + L-Arginine (R01086, EC 4.3.2.1). Catalysed by argininosuccinate lyase: argH (PUW25_22570).

Staphylopine biosynthesis, L-histidine => staphylopine (module M00949, complete in this genome):
1. L-Histidine <=> D-Histidine (R12313, EC 5.1.1.24). Catalysed by histidine racemase: PUW25_11730.
2. D-Histidine <=> (2S)-2-Amino-4-{[(1R)-1-carboxy-2-(1H-imidazol-4-yl)ethyl]amino}butanoate. S-Adenosyl-L-methionine + D-Histidine <=> (2S)-2-Amino-4-{[(1R)-1-carboxy-2-(1H-imidazol-4-yl)ethyl]amino}butanoate + 5'-Methylthioadenosine (R12341, EC 2.5.1.152). Catalysed by histidine 2-aminobutanoyltransferase: PUW25_11735.
3. (2S)-2-Amino-4-{[(1R)-1-carboxy-2-(1H-imidazol-4-yl)ethyl]amino}butanoate <=> Staphylopine. Staphylopine + NADP+ + H2O <=> (2S)-2-Amino-4-{[(1R)-1-carboxy-2-(1H-imidazol-4-yl)ethyl]amino}butanoate + Pyruvate + NADPH + H+ (R12237, EC 1.5.1.52). Catalysed by staphylopine/pseudopaline/yersinopine dehydrogenase: PUW25_11740.

Cysteine biosynthesis, serine => cysteine (module M00021, complete in this genome):
1. L-Serine <=> O-Acetyl-L-serine. L-Serine + Acetyl-CoA <=> O-Acetyl-L-serine + CoA (R00586, EC 2.3.1.30). Catalysed by serine O-acetyltransferase: cysE (PUW25_22335).
2. O-Acetyl-L-serine + Hydrogen sulfide <=> L-Cysteine. O-Acetyl-L-serine + Hydrogen sulfide <=> L-Cysteine + Acetate (R00897, EC 2.5.1.47). Catalysed by cysteine synthase: cysK (PUW25_00320), cysK (PUW25_06685), cysK (PUW25_17775).

GABA biosynthesis, eukaryotes, putrescine => GABA (module M00135, complete in this genome):
1. Putrescine <=> N-Acetylputrescine. Reaction R01156. No gene is listed for this step.
2. N-Acetylputrescine <=> N4-Acetylaminobutanal. N-Acetylputrescine + H2O + Oxygen <=> N4-Acetylaminobutanal + Ammonia + Hydrogen peroxide (R04025, EC 1.4.3.4). Catalysed by monoamine oxidase: PUW25_04930.
3. N4-Acetylaminobutanal <=> 4-Acetamidobutanoate. N4-Acetylaminobutanal + NAD+ + H2O <=> 4-Acetamidobutanoate + NADH + H+ (R05050, EC 1.2.1.3). Catalysed by aldehyde dehydrogenase (NAD+): PUW25_23170.
4. 4-Acetamidobutanoate <=> 4-Aminobutanoate. Reaction R01987. No gene is listed for this step.

Phosphate acetyltransferase-acetate kinase pathway, acetyl-CoA => acetate (module M00579, complete in this genome):
1. Acetyl-CoA <=> Acetyl phosphate. Acetyl-CoA + Orthophosphate <=> CoA + Acetyl phosphate (R00230, EC 2.3.1.8). Catalysed by putative phosphotransacetylase: PUW25_09950.
2. Acetyl phosphate <=> Acetate. ATP + Acetate <=> ADP + Acetyl phosphate (R00315, EC 2.7.2.1). Catalysed by acetate kinase: PUW25_16670.

Reductive pentose phosphate cycle (Calvin cycle) (module M00165, partly present):
1. CO2 + D-Ribulose 1,5-bisphosphate <=> 3-Phospho-D-glycerate. Reaction R00024. No gene is listed for this step.
2. 3-Phospho-D-glycerate <=> 3-Phospho-D-glyceroyl phosphate. Reaction R01512 (PUW25_00845), as in step 7 of module M00001.
3. 3-Phospho-D-glyceroyl phosphate <=> D-Glyceraldehyde 3-phosphate. Reaction R01061 (gap, PUW25_01040), as in step 6 of module M00001.
4. D-Glyceraldehyde 3-phosphate <=> Glycerone phosphate. Reaction R01015 (tpiA), as in step 5 of module M00001.
5. D-Glyceraldehyde 3-phosphate + Glycerone phosphate <=> D-Fructose 1,6-bisphosphate. Reaction R01068 (fba), as in step 4 of module M00001.
6. D-Fructose 1,6-bisphosphate <=> D-Fructose 6-phosphate. D-Fructose 1,6-bisphosphate + H2O <=> D-Fructose 6-phosphate + Orthophosphate (R00762, EC 3.1.3.11). Catalysed by fructose-1,6-bisphosphatase II: glpX (PUW25_15485).
7. D-Fructose 6-phosphate + D-Glyceraldehyde 3-phosphate <=> D-Erythrose 4-phosphate + D-Xylulose 5-phosphate. Reaction R01067 (tkt), as in step 8 of module M00004.
8. D-Erythrose 4-phosphate + Glycerone phosphate <=> Sedoheptulose 1,7-bisphosphate. Sedoheptulose 1,7-bisphosphate <=> Glycerone phosphate + D-Erythrose 4-phosphate (R01829, EC 4.1.2.13). Catalysed by fructose-bisphosphate aldolase, class II: fba.
9. From the product of step 7: D-Erythrose 4-phosphate + D-Fructose 6-phosphate <=> Sedoheptulose 7-phosphate + D-Glyceraldehyde 3-phosphate. Reaction R08575 (fsa), as in step 7 of module M00004.
10. From the product of step 8: Sedoheptulose 1,7-bisphosphate <=> Sedoheptulose 7-phosphate. Reaction R01845. No gene is listed for this step.
11. Sedoheptulose 7-phosphate + D-Glyceraldehyde 3-phosphate <=> D-Ribose 5-phosphate + D-Xylulose 5-phosphate. Reaction R01641 (tkt), as in step 6 of module M00004.
12. D-Ribose 5-phosphate <=> D-Ribulose 5-phosphate. Reaction R01056 (rpiA), as in step 5 of module M00004.
13. From the product of step 11: D-Xylulose 5-phosphate <=> D-Ribulose 5-phosphate. Reaction R01529 (rpe), as in step 4 of module M00004.
14. D-Ribulose 5-phosphate <=> D-Ribulose 1,5-bisphosphate. Reaction R01523. No gene is listed for this step.

Heme biosynthesis, plants and bacteria, glutamate => heme (module M00121, partly present):
1. L-Glutamate <=> L-Glutamyl-tRNA(Glu). tRNA(Glu) + L-Glutamate + ATP <=> L-Glutamyl-tRNA(Glu) + Diphosphate + AMP (R05578, EC 6.1.1.24). Catalysed by nondiscriminating glutamyl-tRNA synthetase: gltX (PUW25_22340).
2. L-Glutamyl-tRNA(Glu) <=> (S)-4-Amino-5-oxopentanoate. Reaction R04109 (hemA), as in step 1 of module M00926.
3. (S)-4-Amino-5-oxopentanoate <=> 5-Aminolevulinate. Reaction R02272 (PUW25_03095, hemL), as in step 2 of module M00926.
4. 5-Aminolevulinate <=> Porphobilinogen. Reaction R00036 (hemB), as in step 3 of module M00926.
